Phenylalanine, tyrosine and tryptophan biosynthesis - Cobetia sp. D5
KEGG pathway cobd00400
Organism: Cobetia sp. D5 (Prokaryotes > Bacteria > other Gammaproteobacteria > Cobetia)
Projected from a reference pathway through KEGG orthologs, so not all of it need apply to this organism.
Only part of this genome's gene assignments is listed here.
Class: Metabolism > Amino acid metabolism

Shikimate pathway, phosphoenolpyruvate + erythrose-4P => chorismate (module M00022, complete in this genome):
Step 1: Phosphoenolpyruvate + D-Erythrose 4-phosphate => 2-Dehydro-3-deoxy-D-arabino-heptonate 7-phosphate. Reaction R01826.
Step 2: 2-Dehydro-3-deoxy-D-arabino-heptonate 7-phosphate => 3-Dehydroquinate. 2-Dehydro-3-deoxy-D-arabino-heptonate 7-phosphate <=> 3-Dehydroquinate + Orthophosphate (R03083, EC 4.2.3.4). Catalysed by 3-dehydroquinate synthase: aroB (U0O11_15510).
Step 3: 3-Dehydroquinate <=> 3-Dehydroshikimate. 3-Dehydroquinate <=> 3-Dehydroshikimate + H2O (R03084, EC 4.2.1.10). Catalysed by 3-dehydroquinate dehydratase II: aroQ (U0O11_04040).
Step 4: 3-Dehydroshikimate <=> Shikimate. Shikimate + NADP+ <=> 3-Dehydroshikimate + NADPH + H+ (R02413, EC 1.1.1.25). Catalysed by shikimate dehydrogenase: aroE (U0O11_14725).
Step 5: Shikimate => Shikimate 3-phosphate. ATP + Shikimate <=> ADP + Shikimate 3-phosphate (R02412, EC 2.7.1.71). Catalysed by shikimate kinase: aroK (U0O11_15515).
Step 6: Shikimate 3-phosphate <=> 5-O-(1-Carboxyvinyl)-3-phosphoshikimate. Reaction R03460.
Step 7: 5-O-(1-Carboxyvinyl)-3-phosphoshikimate => Chorismate. 5-O-(1-Carboxyvinyl)-3-phosphoshikimate <=> Chorismate + Orthophosphate (R01714, EC 4.2.3.5). Catalysed by chorismate synthase: aroC (U0O11_05010).

Tryptophan biosynthesis, chorismate => tryptophan (module M00023, complete in this genome):
Step 1: Chorismate => Anthranilate. Chorismate + Ammonia <=> Anthranilate + Pyruvate + H2O (R00985, EC 4.1.3.27). Catalysed by anthranilate synthase component I: trpE (U0O11_03065); anthranilate synthase component II: U0O11_03070. Alternatively: Chorismate + L-Glutamine <=> Anthranilate + Pyruvate + L-Glutamate (R00986, EC 4.1.3.27). Catalysed by anthranilate synthase component I: trpE; anthranilate synthase component II: U0O11_03070.
Step 2: Anthranilate <=> N-(5-Phospho-D-ribosyl)anthranilate. Reaction R01073.
Step 3: N-(5-Phospho-D-ribosyl)anthranilate <=> 1-(2-Carboxyphenylamino)-1-deoxy-D-ribulose 5-phosphate. Reaction R03509.
Step 4: 1-(2-Carboxyphenylamino)-1-deoxy-D-ribulose 5-phosphate <=> Indoleglycerol phosphate. 1-(2-Carboxyphenylamino)-1-deoxy-D-ribulose 5-phosphate <=> Indoleglycerol phosphate + CO2 + H2O (R03508, EC 4.1.1.48). Catalysed by indole-3-glycerol phosphate synthase: trpC (U0O11_03080).
Step 5: Indoleglycerol phosphate <=> L-Tryptophan. L-Serine + Indoleglycerol phosphate <=> L-Tryptophan + D-Glyceraldehyde 3-phosphate + H2O (R02722, EC 4.2.1.20). Catalysed by tryptophan synthase alpha chain: trpA (U0O11_05135).

Further reactions:
  Chorismate <=> Prephenate (R01715, EC 5.4.99.5). Catalysed by chorismate mutase / prephenate dehydratase: pheA (U0O11_13535).
  Prephenate => Phenylpyruvate. Prephenate <=> Phenylpyruvate + H2O + CO2 (R01373, EC 4.2.1.51). Catalysed by chorismate mutase / prephenate dehydratase: pheA.
  Phenylpyruvate <=> L-Phenylalanine. L-Phenylalanine + 2-Oxoglutarate <=> Phenylpyruvate + L-Glutamate (R00694, EC 2.6.1.1). Catalysed by aspartate aminotransferase: U0O11_12395.
  3-(4-Hydroxyphenyl)pyruvate <=> L-Tyrosine. L-Tyrosine + 2-Oxoglutarate <=> 3-(4-Hydroxyphenyl)pyruvate + L-Glutamate (R00734, EC 2.6.1.1). Catalysed by aspartate aminotransferase: U0O11_12395.
  L-Arogenate => L-Phenylalanine. L-Arogenate <=> L-Phenylalanine + H2O + CO2 (R00691, EC 4.2.1.51). Catalysed by chorismate mutase / prephenate dehydratase: pheA.
  Indoleglycerol phosphate <=> Indole. Indoleglycerol phosphate <=> Indole + D-Glyceraldehyde 3-phosphate (R02340, EC 4.2.1.20). Catalysed by tryptophan synthase alpha chain: trpA.
  Indole => L-Tryptophan. L-Serine + Indole <=> L-Tryptophan + H2O (R00674, EC 4.2.1.20). Catalysed by tryptophan synthase alpha chain: trpA.
  L-Phenylalanine => L-Tyrosine. Tetrahydrobiopterin + L-Phenylalanine + Oxygen <=> Dihydrobiopterin + L-Tyrosine + H2O (R01795, EC 1.14.16.1). Catalysed by phenylalanine-4-hydroxylase: phhA (U0O11_12385).

Modules complete in this genome:
  Shikimate pathway, phosphoenolpyruvate + erythrose-4P => chorismate (M00022)
  Tryptophan biosynthesis, chorismate => tryptophan (M00023)
